Pyrimidine catabolism in Corynebacterium glucuronolyticum ATCC 51867
Subsystem of AGORA 1.03 Corynebacterium glucuronolyticum ATCC 51867, a genome-scale metabolic model of Corynebacterium glucuronolyticum ATCC 51867. It holds 8 reactions and 6 genes.

- dUTP + H2O -> dUMP + H+ + Diphosphate in the cytosol. DUTP Diphosphatase (EC 3.6.1.-, 3.6.1.23, 3.6.1.9), encoded by g.2213.peg.2033 or (g.2213.peg.306 or g.2213.peg.2350).
- dUMP + H2O -> Deoxyuridine + phosphate in the cytosol. 5-Nucleotidase (dUMP) (EC 3.1.3.5, 3.1.3.89), encoded by g.2213.peg.970 or g.2213.peg.449.
- H2O + UMP -> phosphate + Uridine in the cytosol. 5-Nucleotidase (UMP) (EC 3.1.3.5), encoded by g.2213.peg.970 or g.2213.peg.449.
- dCMP + H2O -> Deoxycytidine + phosphate in the cytosol. 5-Nucleotidase (dCMP) (EC 3.1.3.5, 3.1.3.89), encoded by g.2213.peg.449 or g.2213.peg.970.
- Deoxycytidine + H2O + H+ -> Deoxyuridine + Ammonium in the cytosol. Deoxycytidine Deaminase (EC 3.5.4.5), encoded by g.2213.peg.537.
- CMP + H2O -> Cytidine + phosphate in the cytosol. 5-Nucleotidase (CMP) (EC 3.1.3.5, 3.1.3.91), encoded by g.2213.peg.970 or g.2213.peg.449.
- Cytidine + H2O + H+ -> Ammonium + Uridine in the cytosol. Cytidine Deaminase (EC 3.5.4.5), encoded by g.2213.peg.537.
- dTMP + H2O -> phosphate + Thymidine in the cytosol. 5-Nucleotidase (dTMP) (EC 3.1.3.35, 3.1.3.5, 3.1.3.89), encoded by g.2213.peg.449 or g.2213.peg.970.

Genes: g.2213.peg.537, g.2213.peg.2033, g.2213.peg.306, g.2213.peg.2350, g.2213.peg.970, g.2213.peg.449